# Biosynthesis of secondary metabolites - Priestia megaterium QM B1551 (part 3 of 3)
KEGG pathway bmq01110
Organism: Priestia megaterium QM B1551 (Prokaryotes > Bacteria > Bacilli > Priestia)
The steps and any description are KEGG's general ones. This genome's genes are matched to them by orthology.

[Further reactions]
- Phosphatidyl-N-dimethylethanolamine <=> Phosphatidylcholine. S-Adenosyl-L-methionine + Phosphatidyl-N-dimethylethanolamine <=> S-Adenosyl-L-homocysteine + Phosphatidylcholine (R01320, EC 2.1.1.71). Catalysed by phosphatidylethanolamine/phosphatidyl-N-methylethanolamine N-methyltransferase: BMQ_3138.
- ADP <=> ATP. ATP + NDP <=> ADP + Nucleoside triphosphate (R00331, EC 2.7.4.6). Catalysed by nucleoside-diphosphate kinase: ndk (BMQ_4327).
- L-Ornithine <=> L-Glutamate 5-semialdehyde. L-Ornithine + 2-Oxoglutarate <=> L-Glutamate 5-semialdehyde + L-Glutamate (R00667, EC 2.6.1.13). Catalysed by ornithine--oxo-acid transaminase: rocD (BMQ_0662).
- L-Glutamate 5-semialdehyde <=> L-Glutamyl 5-phosphate. L-Glutamate 5-semialdehyde + Orthophosphate + NADP+ <=> L-Glutamyl 5-phosphate + NADPH + H+ (R03313, EC 1.2.1.41). Catalysed by glutamate-5-semialdehyde dehydrogenase: proA (BMQ_2289), proA (BMQ_5237).
- N-Acetyl-L-glutamate 5-semialdehyde <=> N-Acetyl-L-glutamate 5-phosphate. N-Acetyl-L-glutamate 5-semialdehyde + Orthophosphate + NADP+ <=> N-Acetyl-L-glutamate 5-phosphate + NADPH + H+ (R03443, EC 1.2.1.38). Catalysed by N-acetyl-gamma-glutamyl-phosphate reductase: argC (BMQ_0677).
- S-Adenosylmethioninamine + Putrescine <=> Spermidine. S-Adenosylmethioninamine + Putrescine <=> 5'-Methylthioadenosine + Spermidine (R01920, EC 2.5.1.16). Catalysed by spermidine synthase: speE (BMQ_0780), spe (BMQ_2886), speE (BMQ_5192).
- sn-Glycerol 3-phosphate <=> Glycerone phosphate. sn-Glycerol 3-phosphate + NAD+ <=> Glycerone phosphate + NADH + H+ (R00842, EC 1.1.1.94). Catalysed by glycerol-3-phosphate dehydrogenase (NAD(P)+): gpsA (BMQ_4338).
- sn-Glycerol 3-phosphate <=> Glycerone phosphate. sn-Glycerol 3-phosphate + NADP+ <=> Glycerone phosphate + NADPH + H+ (R00844, EC 1.1.1.94). Catalysed by glycerol-3-phosphate dehydrogenase (NAD(P)+): gpsA.
- sn-Glycerol 3-phosphate <=> Glycerone phosphate. sn-Glycerol 3-phosphate + FAD <=> Glycerone phosphate + FADH2 (R00848, EC 1.1.5.3). Catalysed by glycerol-3-phosphate dehydrogenase: glpD (BMQ_0532).
- sn-Glycerol 3-phosphate <=> 1-Acyl-sn-glycerol 3-phosphate. Acyl phosphate + sn-Glycerol 3-phosphate <=> 1-Acyl-sn-glycerol 3-phosphate + Orthophosphate (R12241, EC 2.3.1.275). Catalysed by acyl phosphate:glycerol-3-phosphate acyltransferase: plsY (BMQ_2546), BMQ_2789.
- D-Ribulose 5-phosphate <=> D-Xylulose 5-phosphate (R01529, EC 5.1.3.1). Catalysed by ribulose-phosphate 3-epimerase: rpe (BMQ_4233).
- 2-Polyprenyl-6-methoxy-1,4-benzoquinone <=> 2-Polyprenyl-3-methyl-6-methoxy-1,4-benzoquinone. 2-Polyprenyl-6-methoxy-1,4-benzoquinone + S-Adenosyl-L-methionine <=> 2-Polyprenyl-3-methyl-6-methoxy-1,4-benzoquinone + S-Adenosyl-L-homocysteine (R08774). Catalysed by demethylmenaquinone methyltransferase / 2-methoxy-6-polyprenyl-1,4-benzoquinol methylase: menH.
- D-Fructose 6-phosphate <=> D-Fructose 1,6-bisphosphate. ATP + D-Fructose 6-phosphate <=> ADP + D-Fructose 1,6-bisphosphate (R00756, EC 2.7.1.11). Catalysed by 6-phosphofructokinase 1: pfkA (BMQ_1648), pfkA (BMQ_3992).
- D-Fructose 1,6-bisphosphate <=> Glycerone phosphate + D-Glyceraldehyde 3-phosphate (R01068, EC 4.1.2.13). Catalysed by fructose-bisphosphate aldolase, class II: fba (BMQ_5175).
- D-Glyceraldehyde 3-phosphate <=> Glycerone phosphate (R01015, EC 5.3.1.1). Catalysed by triosephosphate isomerase (TIM): tpiA (BMQ_5048).
- D-Glyceraldehyde 3-phosphate <=> 3-Phospho-D-glyceroyl phosphate. D-Glyceraldehyde 3-phosphate + Orthophosphate + NAD+ <=> 3-Phospho-D-glyceroyl phosphate + NADH + H+ (R01061, EC 1.2.1.12, 1.2.1.59). Catalysed by glyceraldehyde 3-phosphate dehydrogenase (phosphorylating): gap (BMQ_5050); glyceraldehyde-3-phosphate dehydrogenase (NAD(P)+) (phosphorylating): gap (BMQ_4760).
- D-Glyceraldehyde 3-phosphate <=> 3-Phospho-D-glyceroyl phosphate. D-Glyceraldehyde 3-phosphate + Orthophosphate + NADP+ <=> 3-Phospho-D-glyceroyl phosphate + NADPH + H+ (R01063, EC 1.2.1.59). Catalysed by glyceraldehyde-3-phosphate dehydrogenase (NAD(P)+) (phosphorylating): gap.
- D-Glyceraldehyde 3-phosphate + D-Fructose 6-phosphate <=> D-Erythrose 4-phosphate + D-Xylulose 5-phosphate. D-Fructose 6-phosphate + D-Glyceraldehyde 3-phosphate <=> D-Erythrose 4-phosphate + D-Xylulose 5-phosphate (R01067, EC 2.2.1.1). Catalysed by transketolase: tktA (BMQ_1643), tktB (BMQ_1644), tkt (BMQ_3261), tkt (BMQ_4088).
- D-Glyceraldehyde 3-phosphate + Sedoheptulose 7-phosphate <=> D-Xylulose 5-phosphate + D-Ribose 5-phosphate. Sedoheptulose 7-phosphate + D-Glyceraldehyde 3-phosphate <=> D-Ribose 5-phosphate + D-Xylulose 5-phosphate (R01641, EC 2.2.1.1). Catalysed by transketolase: tktA, tktB, tkt.
- D-Ribose 5-phosphate <=> 5-Phospho-alpha-D-ribose 1-diphosphate. ATP + D-Ribose 5-phosphate <=> AMP + 5-Phospho-alpha-D-ribose 1-diphosphate (R01049, EC 2.7.6.1). Catalysed by ribose-phosphate pyrophosphokinase: prs (BMQ_0070).
- D-Ribose 5-phosphate <=> D-Ribulose 5-phosphate (R01056, EC 5.3.1.6). Catalysed by ribose 5-phosphate isomerase A: rpiA (BMQ_1026); ribose 5-phosphate isomerase B: rpiB (BMQ_1649), rpiB (BMQ_5162).
- D-Glyceraldehyde 3-phosphate + Sedoheptulose 7-phosphate <=> D-Erythrose 4-phosphate + D-Fructose 6-phosphate. Sedoheptulose 7-phosphate + D-Glyceraldehyde 3-phosphate <=> D-Erythrose 4-phosphate + D-Fructose 6-phosphate (R08575, EC 2.2.1.2). Catalysed by transaldolase: tal (BMQ_1854), talC (BMQ_2328), tal (BMQ_3259), tal (BMQ_5174).
- D-Fructose 6-phosphate <=> D-Fructose 1,6-bisphosphate. D-Fructose 1,6-bisphosphate + H2O <=> D-Fructose 6-phosphate + Orthophosphate (R00762, EC 3.1.3.11). Catalysed by fructose-1,6-bisphosphatase III: fbp (BMQ_3396).
- L-2-Aminoadipate <=> 2-Oxoadipate. L-2-Aminoadipate + 2-Oxoglutarate <=> 2-Oxoadipate + L-Glutamate (R01939, EC 2.6.1.39). Catalysed by 2-aminoadipate transaminase: BMQ_3335.
- 2-Oxoadipate <=> Glutaryl-CoA. 2-Oxoadipate + CoA + NAD+ <=> Glutaryl-CoA + CO2 + NADH + H+ (R01933, EC 1.2.1.-). Catalysed by dihydrolipoyl dehydrogenase: pdhD, acoL, lpdV; 2-oxoglutarate dehydrogenase E2 component (dihydrolipoamide succinyltransferase): odhB.
- Indole <=> L-Tryptophan. L-Serine + Indole <=> L-Tryptophan + H2O (R00674, EC 4.2.1.20). Catalysed by tryptophan synthase alpha chain: trpA; tryptophan synthase beta chain: trpB.
- S-Adenosyl-L-methionine <=> S-Adenosylmethioninamine. S-Adenosyl-L-methionine + H+ <=> S-Adenosylmethioninamine + CO2 (R00178, EC 4.1.1.50). Catalysed by S-adenosylmethionine decarboxylase: speH (BMQ_4759).
- 2,3,4,5-Tetrahydrodipicolinate <=> N-Acetyl-L-2-amino-6-oxopimelate. 2,3,4,5-Tetrahydrodipicolinate + Acetyl-CoA + H2O <=> N-Acetyl-L-2-amino-6-oxopimelate + CoA (R04364, EC 2.3.1.89). Catalysed by tetrahydrodipicolinate N-acetyltransferase: dapH (BMQ_1330).
- L-Arginine <=> Urea + L-Ornithine. L-Arginine + H2O <=> L-Ornithine + Urea (R00551, EC 3.5.3.1). Catalysed by arginase: argI (BMQ_0191), argI (BMQ_3899).
- L-Arginine <=> Agmatine. L-Arginine <=> Agmatine + CO2 (R00566, EC 4.1.1.19). Catalysed by arginine decarboxylase: speA (BMQ_1353).
- Agmatine <=> Putrescine. Agmatine + H2O <=> Putrescine + Urea (R01157, EC 3.5.3.11). Catalysed by agmatinase: speB (BMQ_2259), speB (BMQ_5191).
- Propanoyl-CoA <=> (S)-Methylmalonyl-CoA. ATP + Propanoyl-CoA + HCO3- <=> ADP + Orthophosphate + (S)-Methylmalonyl-CoA (R01859, EC 6.4.1.3). Catalysed by propionyl-CoA carboxylase beta subunit: BMQ_4426.
- Prephenate <=> 3-(4-Hydroxyphenyl)pyruvate. Prephenate + NAD+ <=> 3-(4-Hydroxyphenyl)pyruvate + CO2 + NADH + H+ (R01728, EC 1.3.1.12). Catalysed by prephenate dehydrogenase: tyrA (BMQ_2999), tyrA (BMQ_4316).
- Isocitrate <=> Oxalosuccinate. Isocitrate + NADP+ <=> Oxalosuccinate + NADPH + H+ (R01899, EC 1.1.1.42). Catalysed by isocitrate dehydrogenase: icd (BMQ_4769).
- Oxalosuccinate <=> 2-Oxoglutarate. Oxalosuccinate <=> 2-Oxoglutarate + CO2 (R00268, EC 1.1.1.42). Catalysed by isocitrate dehydrogenase: icd.
- (S)-Malate <=> Oxaloacetate. (S)-Malate + Quinone <=> Oxaloacetate + Hydroquinone (R00361, EC 1.1.5.4). Catalysed by malate dehydrogenase (quinone): mqo (BMQ_2747), mqo (BMQ_2842).
- (S)-Malate <=> Fumarate. (S)-Malate <=> Fumarate + H2O (R01082, EC 4.2.1.2). Catalysed by fumarate hydratase, class I: BMQ_0386.
- D-Glucose 1-phosphate <=> alpha-D-Glucose 6-phosphate (R00959, EC 5.4.2.2). Catalysed by phosphoglucomutase: pgcA (BMQ_0533).
- alpha-D-Glucose 6-phosphate <=> beta-D-Glucose 6-phosphate (R02739, EC 5.3.1.9). Catalysed by glucose-6-phosphate isomerase: pgi (BMQ_4937).
- beta-D-Glucose 6-phosphate <=> D-Glucono-1,5-lactone 6-phosphate. beta-D-Glucose 6-phosphate + NADP+ <=> D-Glucono-1,5-lactone 6-phosphate + NADPH + H+ (R02736, EC 1.1.1.363, 1.1.1.49). Catalysed by glucose-6-phosphate 1-dehydrogenase: zwf (BMQ_1536), zwf (BMQ_1958), zwf (BMQ_3262), zwf (BMQ_5210).
- D-Glucono-1,5-lactone 6-phosphate <=> 6-Phospho-D-gluconate. D-Glucono-1,5-lactone 6-phosphate + H2O <=> 6-Phospho-D-gluconate (R02035, EC 3.1.1.31). Catalysed by 6-phosphogluconolactonase: BMQ_0309.
- 6-Phospho-D-gluconate <=> D-Ribulose 5-phosphate. 6-Phospho-D-gluconate + NADP+ <=> D-Ribulose 5-phosphate + CO2 + NADPH + H+ (R01528, EC 1.1.1.44). Catalysed by 6-phosphogluconate dehydrogenase: gnd (BMQ_0752), gnd (BMQ_1336), gnd (BMQ_3260), gnd (BMQ_5211).
- 6-Phospho-D-gluconate <=> D-Ribulose 5-phosphate. 6-Phospho-D-gluconate + NAD+ <=> D-Ribulose 5-phosphate + CO2 + NADH + H+ (R10221, EC 1.1.1.343). Catalysed by 6-phosphogluconate dehydrogenase: gnd.
- beta-D-Glucose 6-phosphate <=> D-Glucono-1,5-lactone 6-phosphate. beta-D-Glucose 6-phosphate + NAD+ <=> D-Glucono-1,5-lactone 6-phosphate + NADH + H+ (R10907, EC 1.1.1.363). Catalysed by glucose-6-phosphate 1-dehydrogenase: zwf.
- alpha-D-Glucose 6-phosphate <=> beta-D-Fructose 6-phosphate (R02740, EC 5.3.1.9). Catalysed by glucose-6-phosphate isomerase: pgi.
- alpha-D-Glucose 6-phosphate <=> D-Fructose 6-phosphate (R13199, EC 5.3.1.9). Catalysed by glucose-6-phosphate isomerase: pgi.
- D-Glucose 1-phosphate <=> D-Glucose 6-phosphate (R08639, EC 5.4.2.2). Catalysed by phosphoglucomutase: pgcA.
- D-Glucose 6-phosphate <=> D-Glucose. ATP + D-Glucose <=> ADP + D-Glucose 6-phosphate (R00299, EC 2.7.1.2). Catalysed by glucokinase: glk (BMQ_4501).
- D-Gluconic acid <=> 6-Phospho-D-gluconate. ATP + D-Gluconic acid <=> ADP + 6-Phospho-D-gluconate (R01737, EC 2.7.1.12). Catalysed by gluconokinase: gntK (BMQ_0753).
- D-Glucose 6-phosphate <=> D-Fructose 6-phosphate (R00771, EC 5.3.1.9). Catalysed by glucose-6-phosphate isomerase: pgi.
- 1D-myo-Inositol 3-phosphate <=> myo-Inositol. 1D-myo-Inositol 3-phosphate + H2O <=> myo-Inositol + Orthophosphate (R01187, EC 3.1.3.25). Catalysed by myo-inositol-1(or 4)-monophosphatase: suhB (BMQ_1357).
- myo-Inositol <=> 2,4,6/3,5-Pentahydroxycyclohexanone. myo-Inositol + NAD+ <=> 2,4,6/3,5-Pentahydroxycyclohexanone + NADH + H+ (R01183, EC 1.1.1.18). Catalysed by myo-inositol 2-dehydrogenase / D-chiro-inositol 1-dehydrogenase: iolG (BMQ_0488), iolG (BMQ_3466), BMQ_pBM70037.
- Starch <=> D-Glucose 1-phosphate. Starch + Orthophosphate <=> Amylose + D-Glucose 1-phosphate (R02111, EC 2.4.1.1). Catalysed by glycogen phosphorylase: glgP (BMQ_4895); pullulanase: pulA (BMQ_2037), amyX (BMQ_4837).
- Starch <=> Maltose + Dextrin. Starch <=> Dextrin + Maltose (R02112, EC 3.2.1.1, 3.2.1.2). Catalysed by alpha-amylase: BMQ_2493, amyL (BMQ_5241); beta-amylase: BMQ_0356.
- Maltodextrin <=> Maltose. Maltodextrin + H2O <=> Maltose (R11262, EC 3.2.1.1, 3.2.1.2). Catalysed by alpha-amylase: BMQ_2493, amyL; beta-amylase: BMQ_0356.
- L-Homoserine <=> O-Succinyl-L-homoserine. Succinyl-CoA + L-Homoserine <=> CoA + O-Succinyl-L-homoserine (R01777, EC 2.3.1.46). Catalysed by homoserine O-succinyltransferase/O-acetyltransferase: metA (BMQ_1981).
- O-Succinyl-L-homoserine <=> Succinate + L-Cystathionine. O-Succinyl-L-homoserine + L-Cysteine <=> L-Cystathionine + Succinate (R03260, EC 2.5.1.48). Catalysed by cystathionine gamma-synthase: metB (BMQ_1415), BMQ_1886.
- Succinate <=> Succinyl-CoA. ATP + Succinate + CoA <=> ADP + Orthophosphate + Succinyl-CoA (R00405, EC 6.2.1.5). Catalysed by succinyl-CoA synthetase alpha subunit: sucD (BMQ_4204); succinyl-CoA synthetase beta subunit: sucC (BMQ_4205).
- Succinate <=> Fumarate. Quinone + Succinate <=> Hydroquinone + Fumarate (R02164, EC 1.3.5.1). Catalysed by succinate dehydrogenase flavoprotein subunit: sdhA (BMQ_4724); succinate dehydrogenase iron-sulfur subunit: sdhB (BMQ_4723); succinate dehydrogenase cytochrome b subunit: sdhC (BMQ_4725).
- Succinate <=> Succinyl-CoA. Succinyl-CoA + Acetate <=> Acetyl-CoA + Succinate (R10343, EC 2.8.3.18). Catalysed by succinyl-CoA:acetate CoA-transferase: BMQ_2719.
- L-Threonine <=> 2-Oxobutanoate. L-Threonine <=> 2-Oxobutanoate + Ammonia (R00996, EC 4.3.1.19). Catalysed by threonine dehydratase: ilvA.
- Penicillin <=> Penicilloic acid. Penicillin + H2O <=> Penicilloic acid (R06363, EC 3.5.2.6). Catalysed by beta-lactamase class A: penP (BMQ_3358).
- Fe-coproporphyrin III <=> Coproporphyrin III. Fe-coproporphyrin III + 2 H+ <=> Coproporphyrin III + Fe2+ (R11329, EC 4.99.1.9). Catalysed by protoporphyrin/coproporphyrin ferrochelatase: hemH.
- Aminofructose 6-phosphate <=> Iminoerythrose 4-phosphate. Aminofructose 6-phosphate + D-Ribose 5-phosphate <=> Iminoerythrose 4-phosphate + Sedoheptulose 7-phosphate (R06590, EC 2.2.1.1). Catalysed by transketolase: tktA, tktB, tkt.
- 4,4'-Diaponeurosporene <=> 4,4'-Diaponeurosporenic acid. 4,4'-Diaponeurosporene + 3 Reduced acceptor + 3 Oxygen <=> 4,4'-Diaponeurosporenic acid + 3 Acceptor + 4 H2O (R07654). Catalysed by diapolycopene oxygenase: crtI, BMQ_2949.
- 4,4'-Diaponeurosporene <=> 4,4'-Diapolycopene. 4,4'-Diaponeurosporene + FAD <=> 4,4'-Diapolycopene + FADH2 (R09746, EC 1.3.8.2). Catalysed by 4,4'-diapophytoene desaturase: crtI.
- 4,4'-Diapolycopene <=> 4,4'-Diapolycopenedial. 4,4'-Diapolycopene + 4 Reduced acceptor + 4 Oxygen <=> 4,4'-Diapolycopenedial + 4 Acceptor + 6 H2O (R09671, EC 1.14.99.44). Catalysed by diapolycopene oxygenase: crtI, BMQ_2949.
- AMP <=> ADP. ATP + AMP <=> 2 ADP (R00127, EC 2.7.4.3). Catalysed by adenylate kinase: adk (BMQ_0159).
- IMP <=> 1-(5'-Phosphoribosyl)-5-formamido-4-imidazolecarboxamide. IMP + H2O <=> 1-(5'-Phosphoribosyl)-5-formamido-4-imidazolecarboxamide (R01127, EC 3.5.4.10). Catalysed by phosphoribosylaminoimidazolecarboxamide formyltransferase / IMP cyclohydrolase: purH (BMQ_0287), BMQ_1832.
- IMP <=> Xanthosine 5'-phosphate. IMP + NAD+ + H2O <=> Xanthosine 5'-phosphate + NADH + H+ (R01130, EC 1.1.1.205). Catalysed by IMP dehydrogenase: guaB (BMQ_0013).
- Xanthosine 5'-phosphate <=> Xanthine. Xanthosine 5'-phosphate + Diphosphate <=> Xanthine + 5-Phospho-alpha-D-ribose 1-diphosphate (R02142, EC 2.4.2.22, 2.4.2.8). Catalysed by hypoxanthine phosphoribosyltransferase: hpt (BMQ_0090); xanthine phosphoribosyltransferase: xpt (BMQ_1450).
- Xanthosine 5'-phosphate <=> Xanthosine. Xanthosine 5'-phosphate + H2O <=> Xanthosine + Orthophosphate (R02719, EC 3.1.3.5). Catalysed by 5'-nucleotidase: BMQ_3994; 2',3'-cyclic-nucleotide 2'-phosphodiesterase / 3'-nucleotidase / 5'-nucleotidase: yfkN (BMQ_2701).
- Xanthosine <=> Xanthine. Xanthosine + Orthophosphate <=> Xanthine + alpha-D-Ribose 1-phosphate (R02297, EC 2.4.2.1). Catalysed by purine-nucleoside phosphorylase: pupG (BMQ_4395); purine-nucleoside phosphorylase: deoD (BMQ_4025).
- L-Asparagine <=> L-Aspartate. L-Asparagine + H2O <=> L-Aspartate + Ammonia (R00485, EC 3.5.1.1). Catalysed by L-asparaginase: ansA (BMQ_3075), ansB (BMQ_3736), BMQ_4352.
- Sulfate <=> Adenylyl sulfate. ATP + Sulfate <=> Diphosphate + Adenylyl sulfate (R00529, EC 2.7.7.4). Catalysed by sulfate adenylyltransferase: sat (BMQ_4930).
- L-Asparagine <=> L-Aspartate. ATP + L-Aspartate + L-Glutamine + H2O <=> AMP + Diphosphate + L-Asparagine + L-Glutamate (R00578, EC 6.3.5.4). Catalysed by asparagine synthase (glutamine-hydrolysing): asnO (BMQ_0653).
- N-Acetylornithine <=> L-Ornithine. N-Acetylornithine + H2O <=> Acetate + L-Ornithine (R00669, EC 3.5.1.16). Catalysed by acetylornithine deacetylase: argE (BMQ_4042).
- (S)-Lactate <=> Pyruvate. (S)-Lactate + NAD+ <=> Pyruvate + NADH + H+ (R00703, EC 1.1.1.27). Catalysed by L-lactate dehydrogenase: ldh (BMQ_0521).
- Ethanol <=> Acetaldehyde. Ethanol + NADP+ <=> Acetaldehyde + NADPH + H+ (R00746, EC 1.1.1.2). Catalysed by alcohol dehydrogenase (NADP+): BMQ_3479.
- Ethanol <=> Acetaldehyde. Ethanol + NAD+ <=> Acetaldehyde + NADH + H+ (R00754, EC 1.1.1.1). Catalysed by S-(hydroxymethyl)glutathione dehydrogenase / alcohol dehydrogenase: BMQ_0823, BMQ_1767.
- 5-Phosphoribosylamine <=> 5-Phospho-alpha-D-ribose 1-diphosphate. 5-Phosphoribosylamine + Diphosphate + L-Glutamate <=> L-Glutamine + 5-Phospho-alpha-D-ribose 1-diphosphate + H2O (R01072, EC 2.4.2.14). Catalysed by amidophosphoribosyltransferase: purF (BMQ_0284).
- L-Leucine <=> 4-Methyl-2-oxopentanoate. L-Leucine + H2O + NAD+ <=> 4-Methyl-2-oxopentanoate + Ammonia + NADH + H+ (R01088, EC 1.4.1.9). Catalysed by leucine dehydrogenase: bcd.
- L-Leucine <=> 4-Methyl-2-oxopentanoate. L-Leucine + 2-Oxoglutarate <=> 4-Methyl-2-oxopentanoate + L-Glutamate (R01090, EC 2.6.1.42). Catalysed by branched-chain amino acid aminotransferase: ilvK.
- Butanoyl-CoA <=> Crotonoyl-CoA. Butanoyl-CoA + FAD <=> FADH2 + Crotonoyl-CoA (R01175, EC 1.3.8.1, 1.3.8.7). Catalysed by butyryl-CoA dehydrogenase: acdA (BMQ_5182); acyl-CoA dehydrogenase: BMQ_2353.
- alpha-D-Glucose <=> beta-D-Glucose (R01602, EC 5.1.3.3). Catalysed by aldose 1-epimerase: mro (BMQ_1857).
- beta-D-Glucose <=> beta-D-Glucose 6-phosphate. ATP + beta-D-Glucose <=> ADP + beta-D-Glucose 6-phosphate (R01600, EC 2.7.1.2). Catalysed by glucokinase: glk.
- Apo-[acyl-carrier protein] <=> Acyl-carrier protein. CoA + Apo-[acyl-carrier protein] <=> Adenosine 3',5'-bisphosphate + Acyl-carrier protein (R01625, EC 2.7.8.7). Catalysed by holo-[acyl-carrier protein] synthase: acpS (BMQ_0224), BMQ_pBM50054.
- alpha-D-Glucose <=> alpha-D-Glucose 6-phosphate. ATP + alpha-D-Glucose <=> ADP + alpha-D-Glucose 6-phosphate (R01786, EC 2.7.1.2). Catalysed by glucokinase: glk.
- N-Acetylornithine <=> N-Acetyl-L-glutamate 5-semialdehyde. N-Acetylornithine + 2-Oxoglutarate <=> N-Acetyl-L-glutamate 5-semialdehyde + L-Glutamate (R02283, EC 2.6.1.11). Catalysed by acetylornithine/N-succinyldiaminopimelate aminotransferase: argD (BMQ_0680).
- N6-Acetyl-LL-2,6-diaminoheptanedioate <=> LL-2,6-Diaminoheptanedioate. N6-Acetyl-LL-2,6-diaminoheptanedioate + H2O <=> Acetate + LL-2,6-Diaminoheptanedioate (R02733, EC 3.5.1.47). Catalysed by N-acetyldiaminopimelate deacetylase: dapL (BMQ_1331).
- (R,R)-Butane-2,3-diol <=> (R)-Acetoin. (R,R)-Butane-2,3-diol + NAD+ <=> (R)-Acetoin + NADH + H+ (R02946, EC 1.1.1.4). Catalysed by (R,R)-butanediol dehydrogenase / meso-butanediol dehydrogenase / diacetyl reductase: bdhA (BMQ_1884), BMQ_2819.
- (S)-2-Methylbutanoyl-CoA <=> 2-Methylbut-2-enoyl-CoA. (S)-2-Methylbutanoyl-CoA + Acceptor <=> 2-Methylbut-2-enoyl-CoA + Reduced acceptor (R03172, EC 1.3.8.1, 1.3.8.7). Catalysed by butyryl-CoA dehydrogenase: acdA; acyl-CoA dehydrogenase: BMQ_2353.
- Links (S)-2-Methylbutanoyl-CoA and CoA. (S)-2-Methylbutanoyl-CoA + Enzyme N6-(dihydrolipoyl)lysine <=> CoA + [Dihydrolipoyllysine-residue (2-methylpropanoyl)transferase] S-(2-methylbutanoyl)dihydrolipoyllysine (R03174, EC 2.3.1.168). Catalysed by 2-oxoisovalerate dehydrogenase E2 component (dihydrolipoyl transacylase): bkdB (BMQ_4437).
- 5-Phosphoribosylamine <=> 5'-Phosphoribosylglycinamide. ATP + 5-Phosphoribosylamine + Glycine <=> ADP + Orthophosphate + 5'-Phosphoribosylglycinamide (R04144, EC 6.3.4.13). Catalysed by phosphoribosylamine---glycine ligase: purD (BMQ_0288).
- 5'-Phosphoribosylglycinamide <=> 5'-Phosphoribosyl-N-formylglycinamide. 10-Formyltetrahydrofolate + 5'-Phosphoribosylglycinamide <=> Tetrahydrofolate + 5'-Phosphoribosyl-N-formylglycinamide (R04325, EC 2.1.2.2). Catalysed by phosphoribosylglycinamide formyltransferase 1: purN (BMQ_0286).
- 5'-Phosphoribosyl-N-formylglycinamide <=> 2-(Formamido)-N1-(5'-phosphoribosyl)acetamidine. ATP + 5'-Phosphoribosyl-N-formylglycinamide + L-Glutamine + H2O <=> ADP + Orthophosphate + 2-(Formamido)-N1-(5'-phosphoribosyl)acetamidine + L-Glutamate (R04463, EC 6.3.5.3). Catalysed by phosphoribosylformylglycinamidine synthase subunit PurS: purS (BMQ_0281); phosphoribosylformylglycinamidine synthase subunit PurQ / glutaminase: purQ; phosphoribosylformylglycinamidine synthase subunit PurL: purL (BMQ_0283).
- 2-(Formamido)-N1-(5'-phosphoribosyl)acetamidine <=> Aminoimidazole ribotide. ATP + 2-(Formamido)-N1-(5'-phosphoribosyl)acetamidine <=> ADP + Orthophosphate + Aminoimidazole ribotide (R04208, EC 6.3.3.1). Catalysed by phosphoribosylformylglycinamidine cyclo-ligase: purM (BMQ_0285).
- Aminoimidazole ribotide <=> 5-Carboxyamino-1-(5-phospho-D-ribosyl)imidazole. ATP + Aminoimidazole ribotide + HCO3- <=> ADP + Orthophosphate + 5-Carboxyamino-1-(5-phospho-D-ribosyl)imidazole (R07404, EC 6.3.4.18). Catalysed by 5-(carboxyamino)imidazole ribonucleotide synthase: purK (BMQ_0278).
- 5-Carboxyamino-1-(5-phospho-D-ribosyl)imidazole <=> 1-(5-Phospho-D-ribosyl)-5-amino-4-imidazolecarboxylate (R07405, EC 5.4.99.18). Catalysed by 5-(carboxyamino)imidazole ribonucleotide mutase: purE (BMQ_0277).
- 1-(5-Phospho-D-ribosyl)-5-amino-4-imidazolecarboxylate <=> 1-(5'-Phosphoribosyl)-5-amino-4-(N-succinocarboxamide)-imidazole. ATP + 1-(5-Phospho-D-ribosyl)-5-amino-4-imidazolecarboxylate + L-Aspartate <=> ADP + Orthophosphate + 1-(5'-Phosphoribosyl)-5-amino-4-(N-succinocarboxamide)-imidazole (R04591, EC 6.3.2.6). Catalysed by phosphoribosylaminoimidazole-succinocarboxamide synthase: purC (BMQ_0280).
- 1-(5'-Phosphoribosyl)-5-amino-4-(N-succinocarboxamide)-imidazole <=> 1-(5'-Phosphoribosyl)-5-amino-4-imidazolecarboxamide. 1-(5'-Phosphoribosyl)-5-amino-4-(N-succinocarboxamide)-imidazole <=> Fumarate + 1-(5'-Phosphoribosyl)-5-amino-4-imidazolecarboxamide (R04559, EC 4.3.2.2). Catalysed by adenylosuccinate lyase: purB (BMQ_0279).
- 1-(5'-Phosphoribosyl)-5-amino-4-imidazolecarboxamide <=> 1-(5'-Phosphoribosyl)-5-formamido-4-imidazolecarboxamide. 10-Formyltetrahydrofolate + 1-(5'-Phosphoribosyl)-5-amino-4-imidazolecarboxamide <=> Tetrahydrofolate + 1-(5'-Phosphoribosyl)-5-formamido-4-imidazolecarboxamide (R04560, EC 2.1.2.3). Catalysed by phosphoribosylaminoimidazolecarboxamide formyltransferase / IMP cyclohydrolase: purH, BMQ_1832.
- N6-Acetyl-LL-2,6-diaminoheptanedioate <=> N-Acetyl-L-2-amino-6-oxopimelate. N6-Acetyl-LL-2,6-diaminoheptanedioate + 2-Oxoglutarate <=> N-Acetyl-L-2-amino-6-oxopimelate + L-Glutamate (R04467, EC 2.6.1.-). Catalysed by aminotransferase: patA (BMQ_1312).
- 2-Octaprenyl-6-methoxy-1,4-benzoquinone <=> 2-Octaprenyl-3-methyl-6-methoxy-1,4-benzoquinone. 2-Octaprenyl-6-methoxy-1,4-benzoquinone + S-Adenosyl-L-methionine <=> 2-Octaprenyl-3-methyl-6-methoxy-1,4-benzoquinone + S-Adenosyl-L-homocysteine (R04990). Catalysed by demethylmenaquinone methyltransferase / 2-methoxy-6-polyprenyl-1,4-benzoquinol methylase: menH.
- meso-2,3-Butanediol <=> (S)-Acetoin. meso-2,3-Butanediol + NAD+ <=> (S)-Acetoin + NADH + H+ (R10504, EC 1.1.1.-). Catalysed by (R,R)-butanediol dehydrogenase / meso-butanediol dehydrogenase / diacetyl reductase: bdhA, BMQ_2819.
- Links Sinigrin and Sinigrin-6-phosphate. Sinigrin + Protein N(pi)-phospho-L-histidine <=> Sinigrin-6-phosphate + Protein histidine (R13791, EC 2.7.1.-). Catalysed by beta-glucoside PTS system EIICBA component: BMQ_3353.
- UDP-glucose <=> D-Glucose 1-phosphate. UTP + D-Glucose 1-phosphate <=> Diphosphate + UDP-glucose (R00289, EC 2.7.7.9). Catalysed by UTP--glucose-1-phosphate uridylyltransferase: galU (BMQ_1116), galU (BMQ_1131), galU (BMQ_1500), gtaB (BMQ_2117), galU (BMQ_5130).
- D-Fructose <=> D-Fructose 6-phosphate. ATP + D-Fructose <=> ADP + D-Fructose 6-phosphate (R00760, EC 2.7.1.4). Catalysed by fructokinase: BMQ_1157, BMQ_2084.
- Sucrose <=> D-Fructose. Sucrose + H2O <=> D-Fructose + D-Glucose (R00801, EC 3.2.1.20, 3.2.1.26). Catalysed by alpha-glucosidase: malL (BMQ_1439), BMQ_3426; beta-fructofuranosidase: cscA (BMQ_1584), scrB (BMQ_3860).
- (S)-3-Methyl-2-oxopentanoic acid + Enzyme N6-(lipoyl)lysine <=> [Dihydrolipoyllysine-residue (2-methylpropanoyl)transferase] S-(2-methylbutanoyl)dihydrolipoyllysine + CO2 (R04225, EC 1.2.4.4). Catalysed by 2-oxoisovalerate dehydrogenase E1 component subunit alpha: bkdAA (BMQ_4439); 2-oxoisovalerate dehydrogenase E1 component subunit beta: bkdAB (BMQ_4438).
- Enzyme N6-(dihydrolipoyl)lysine + NAD+ <=> Enzyme N6-(lipoyl)lysine + NADH + H+ (R07618, EC 1.8.1.4). Catalysed by dihydrolipoyl dehydrogenase: pdhD, acoL, lpdV.
- Sinigrin-6-phosphate + H2O <=> Allyl isothiocyanate + Sulfate + D-Glucose 6-phosphate (R13792, EC 3.2.1.86). Catalysed by 6-phospho-beta-glucosidase: BMQ_1607, BMQ_3354, BMQ_3367.

[Other genes on the map]
- nos (BMQ_0362): nitric-oxide synthase, oxygenase subunit [K00491; EC 1.14.14.47]
- plsX (BMQ_4223): glycerol-3-phosphate acyltransferase PlsX [K03621; EC 2.3.1.274]
- aguB (BMQ_1090): N-carbamoylputrescine amidase [K12251; EC 3.5.1.53]

[Modules complete in this genome]
- Valine/isoleucine biosynthesis, pyruvate => valine / 2-oxobutanoate => isoleucine (M00019)
- Cysteine biosynthesis, serine => cysteine (M00021)
- Shikimate pathway, phosphoenolpyruvate + erythrose-4P => chorismate (M00022)
- Riboflavin biosynthesis, plants and bacteria, GTP => riboflavin/FMN/FAD (M00125)
- C10-C20 isoprenoid biosynthesis, bacteria (M00364)
- Histidine biosynthesis, PRPP => histidine (M00026)
- Glyoxylate cycle (M00012)
- Menaquinone biosynthesis, chorismate (+ polyprenyl-PP) => menaquinol (M00116)
- Pantothenate biosynthesis, valine/L-aspartate => pantothenate (M00119)
- Threonine biosynthesis, aspartate => homoserine => threonine (M00018)
- C5 isoprenoid biosynthesis, non-mevalonate pathway (M00096)
- Leucine biosynthesis, 2-oxoisovalerate => 2-oxoisocaproate (M00432)
- Siroheme biosynthesis, glutamyl-tRNA => siroheme (M00846)

[Related pathways]
- Glycolysis / Gluconeogenesis; Citrate cycle (TCA cycle); Pentose phosphate pathway; Ascorbate and aldarate metabolism; Steroid biosynthesis; Ubiquinone and other terpenoid-quinone biosynthesis; Arginine biosynthesis; Purine metabolism; Alanine, aspartate and glutamate metabolism; Glycine, serine and threonine metabolism; Monobactam biosynthesis; Cysteine and methionine metabolism; Valine, leucine and isoleucine degradation; Valine, leucine and isoleucine biosynthesis; Lysine biosynthesis; Carbapenem biosynthesis; Histidine metabolism; Tryptophan metabolism; Phenylalanine, tyrosine and tryptophan biosynthesis; Novobiocin biosynthesis; Phenazine biosynthesis; Phosphonate and phosphinate metabolism; Cyanoamino acid metabolism; Starch and sucrose metabolism; Streptomycin biosynthesis; Glycerophospholipid metabolism; alpha-Linolenic acid metabolism; Glyoxylate and dicarboxylate metabolism; Butanoate metabolism; Riboflavin metabolism; Pantothenate and CoA biosynthesis; Porphyrin metabolism; Terpenoid backbone biosynthesis; Carotenoid biosynthesis; Sesquiterpenoid and triterpenoid biosynthesis; Biosynthesis of various antibiotics; Biosynthesis of various plant secondary metabolites
